Path2Models BMID000000140597: Amino sugar and nucleotide sugar metabolism
Organism: Treponema pallidum (strain Nichols)
12 reactions and 5 genes.
The model assigns no subsystems; reactions are grouped by the KEGG pathway of their KEGG reaction, so a group may be only a fragment of its pathway. Arrows are two-way because the pipeline did not curate directions.

reaction | equation | compartment | EC | gene rule | PMID
MNXR2949_i: ATP:D-mannose 6-phosphotransferase | H(+) + D-mannopyranose 6-phosphate(2-) + ADP <-> D-mannopyranose + ATP | intracellular | 2.7.1.1, 2.7.1.7 | TP0505 | -
MNXR15097_i: Protein-N(pai)-phosphohistidine:sugar N(pai)-phosphotransferase | 2 H(+) + D-mannopyranose 6-phosphate(2-) + Protein histidine <-> D-mannopyranose + Protein N(pi)-phospho-L-histidine | intracellular | 2.7.1.69 | TP0505 | -
MNXR55980_i: Phosphoenolpyruvate:UDP-N-acetyl-D-glucosamine 1-carboxyvinyl-transferase | UDP-N-acetyl-alpha-D-glucosamine(2-) + phosphoenolpyruvate <-> UDP-N-acetyl-3-O-(1-carboxylatovinyl)-alpha-D-glucosamine + phosphate | intracellular | 2.5.1.7 | TP0029 | -
MNXR56251_i: UDP-N-acetylmuramate:NADP+ oxidoreductase | H(+) + NADH(2-) + UDP-N-acetyl-3-O-(1-carboxylatovinyl)-alpha-D-glucosamine <-> UDP-N-acetyl-alpha-D-muramate + NAD(+) | intracellular | 1.1.1.158 | TP0090 | -
MNXR55988_i: UDP-N-acetylmuramate:NADP+ oxidoreductase | H(+) + UDP-N-acetyl-3-O-(1-carboxylatovinyl)-alpha-D-glucosamine + NADPH <-> NADP(+) + UDP-N-acetyl-alpha-D-muramate | intracellular | 1.1.1.158 | TP0090 | -
MNXR35757_i: alpha-D-Glucose 6-phosphate ketol-isomerase | beta-D-fructofuranose 6-phosphate(2-) <-> alpha-D-glucose 6-phosphate(2-) | intracellular | 5.3.1.9 | TP0475 | -
MNXR14890_i: ATP:alpha-D-glucose 6-phosphotransferase | H(+) + alpha-D-glucose 6-phosphate(2-) + ADP <-> ATP + alpha-D-glucose | intracellular | 2.7.1.1, 2.7.1.2 | TP0505 | -
MNXR14977_i: Polyphosphate:D-glucose 6-phosphotransferase | an oligophosphate + alpha-D-glucose <-> an oligophosphate + alpha-D-glucose 6-phosphate(2-) | intracellular | 2.7.1.63 | TP0505 | -
MNXR35952_i: ATP:D-fructose 6-phosphotransferase | H(+) + ADP + beta-D-fructofuranose 6-phosphate(2-) <-> beta-D-fructofuranose + ATP | intracellular | 2.7.1.1, 2.7.1.4 | TP0505 | -
MNXR37162_i: L-glutamine:D-fructose-6-phosphate isomerase (deaminating) | L-glutamine zwitterion + beta-D-fructofuranose 6-phosphate(2-) <-> 2-ammonio-2-deoxy-D-glucopyranose 6-phosphate(1-) + L-glutamate | intracellular | 2.6.1.16 | TP0861 | -
MNXR2948_i: ATP:D-glucosamine 6-phosphotransferase | H(+) + 2-ammonio-2-deoxy-D-glucopyranose 6-phosphate(1-) + ADP <-> ATP + 2-ammonio-2-deoxy-D-glucopyranose | intracellular | 2.7.1.1, 2.7.1.59, 2.7.1.8 | TP0505 | -
MNXR37125_i: D-glucosamine-6-phosphate aminohydrolase (ketol isomerizing) | H2O + 2-ammonio-2-deoxy-D-glucopyranose 6-phosphate(1-) <-> NH4(+) + beta-D-fructofuranose 6-phosphate(2-) | intracellular | 3.5.99.6 | TP0861 | -